Generated by homology with MetaCyc database (JunGeng/Microbiota-D3), a genome-scale metabolic model of Lactobacillus gasseri ATCC 33323 = JCM 1131: subsystems with one or two reactions (part 4 of 4)

ATP biosynthesis
1. ATP synthase;H+-translocating V-ATPase;ATP hydrolase (ATPSYN-RXN), EC 7.1.2.2
   ATP + H2O <-> ADP + H+ + phosphate  (system)
   Genes: LGAS_RS06090 or atpD or WP_011678914.1

peptidoglycan biosynthesis III (mycobacteria)
1. UDP-N-acetylglucosamine--N-acetylmuramyl-(pentapeptide) pyrophosphoryl-decaprenol N-acetylglucosamine transferase (RXN-11029), EC 2.4.1.227
   decaprenyl-diphospho-N-acetylmuramoyl-pentapeptide + UDP-N-acetyl-alpha-D-glucosamine -> decaprenyl-pyrophosphoryl-(N-acetylglucosamine)-N-acetylmuramyl-(pentapeptide) + H+ + UDP  (system)
   Genes: murG

methylglyoxal degradation IV
1. NADPH-dependent methylglyoxal reductase;methylglyoxal reductase (NADPH-dependent) (1.1.1.283-RXN), EC 1.1.1.283
   methylglyoxal + NADPH + H+ -> (S)-lactaldehyde + NADP+  (system)
   Genes: LGAS_RS07635 or LGAS_RS04895 or LGAS_RS04735

methylglyoxal degradation V
1. NADPH-dependent methylglyoxal reductase;methylglyoxal reductase (NADPH-dependent) (1.1.1.283-RXN), EC 1.1.1.283
   methylglyoxal + NADPH + H+ -> (S)-lactaldehyde + NADP+  (system)
   Genes: LGAS_RS07635 or LGAS_RS04895 or LGAS_RS04735

protein N-glycosylation processing phase (plants and animals)
1. Glc2Man9GlcNAc2 alpha-1,3-glucosidase (RXN-18907), EC 3.2.1.207
   Glc2Man9GlcNAc2-proteins + H2O -> alpha-D-glucopyranose + GlcMan9GlcNAc2-proteins  (system)
   Genes: LGAS_RS08495
2. Glc1Man9GlcNAc2 alpha-1,3-glucosidase (RXN-18908), EC 3.2.1.207
   GlcMan9GlcNAc2-proteins + H2O -> alpha-D-glucopyranose + Man9GlcNAc2-proteins  (system)
   Genes: LGAS_RS08495

protein N-glycosylation processing phase (yeast)
1. Glc2Man9GlcNAc2 alpha-1,3-glucosidase (RXN-18907), EC 3.2.1.207
   Glc2Man9GlcNAc2-proteins + H2O -> alpha-D-glucopyranose + GlcMan9GlcNAc2-proteins  (system)
   Genes: LGAS_RS08495
2. Glc1Man9GlcNAc2 alpha-1,3-glucosidase (RXN-18908), EC 3.2.1.207
   GlcMan9GlcNAc2-proteins + H2O -> alpha-D-glucopyranose + Man9GlcNAc2-proteins  (system)
   Genes: LGAS_RS08495

NADH to cytochrome bd oxidase electron transfer I
1. cytochrome bd-II terminal oxidase;cytochrome bd-I ubiquinol oxidase (RXN0-5266)
   oxygen + 2 UQH2 -> 2 UQ + 2 H2O  (system)
   Genes: LGAS_RS09055 or cydB

NADH to cytochrome bd oxidase electron transfer II
1. cytochrome bd-II terminal oxidase;cytochrome bd-I ubiquinol oxidase (RXN0-5266)
   oxygen + 2 UQH2 -> 2 UQ + 2 H2O  (system)
   Genes: LGAS_RS09055 or cydB

succinate to cytochrome bd oxidase electron transfer
1. cytochrome bd-II terminal oxidase;cytochrome bd-I ubiquinol oxidase (RXN0-5266)
   oxygen + 2 UQH2 -> 2 UQ + 2 H2O  (system)
   Genes: LGAS_RS09055 or cydB

L-isoleucine degradation I
1. 2-keto-3-methyl-valerate dehydrogenase;3-methyl-2-oxopentanoate dehydrogenase (2KETO-3METHYLVALERATE-RXN), EC 1.2.1.25
   (S)-3-methyl-2-oxopentanoate + CoA + NAD+ <-> 2-methylbutanoyl-CoA + CO2 + NADH  (system)
   Genes: LGAS_RS07640

teichuronic acid biosynthesis (B. subtilis 168)
1. polyisoprenyl-teichuronic acid--peptidoglycan teichuronic acid transferase (RXN-18064)
   ditrans,octacis-undecaprenyldiphospho-[(N-acetyl-beta-D-glucosaminyl)-(1,4)-]-N-acetyl-alpha-D-muramoyl-L-alanyl-gamma-D-glutamyl-meso-2,6-diaminopimeloyl-D-alanyl-D-alanine + CPD-19352 + H2O -> Bacillus-Teichuronic-Peptidoglycan + di-trans,octa-cis-undecaprenyl phosphate + 2 H+ + di-trans,octa-cis-undecaprenyl diphosphate  (system)
   Genes: LGAS_RS05685 or LGAS_RS08430

pentose phosphate pathway (non-oxidative branch)
1. ribose-5-phosphate isomerase;ribose-5-phosphate isomerase A;ribose 5-phosphate isomerase (RIB5PISOM-RXN), EC 5.3.1.6
   ribose-5-phosphate <-> D-ribulose 5-phosphate  (system)
   Genes: rpiA
2. ribulose-phosphate 3-epimerase;ribulose phosphate 3-epimerase;pentose-5-phosphate 3-epimerase (RIBULP3EPIM-RXN), EC 5.1.3.1
   D-ribulose 5-phosphate <-> D-xylulose 5-phosphate  (system)
   Genes: rpe

pentose phosphate pathway (partial)
1. ribulose-phosphate 3-epimerase;ribulose phosphate 3-epimerase;pentose-5-phosphate 3-epimerase (RIBULP3EPIM-RXN), EC 5.1.3.1
   D-ribulose 5-phosphate <-> D-xylulose 5-phosphate  (system)
   Genes: rpe

toxoflavin biosynthesis
1. 5-amino-6-(5-phospho-D-ribitylamino)uracil phosphatase (RIBOPHOSPHAT-RXN), EC 3.1.3.104
   5-amino-6-(5-phospho-D-ribitylamino)uracil + H2O -> 5-amino-6-(D-ribitylamino)uracil + phosphate  (system)
   Genes: LGAS_RS06765 or LGAS_RS06375

5,6-dimethylbenzimidazole biosynthesis I (aerobic)
1. riboflavin kinase (RIBOFLAVINKIN-RXN), EC 2.7.1.26
   ATP + riboflavin -> ADP + FMN + H+  (system)
   Genes: ribF

roseoflavin biosynthesis
1. riboflavin kinase (RIBOFLAVINKIN-RXN), EC 2.7.1.26
   ATP + riboflavin -> ADP + FMN + H+  (system)
   Genes: ribF

oleandomycin activation/inactivation
1. glucosyl-oleandomycin-exporting ATPase (TRANS-RXN-220), EC 7.6.2.2
   ATP + H2O -> ADP + H+ + phosphate  (system)
   Genes: LGAS_RS04130 or LGAS_RS01975 or LGAS_RS08415

D-arabitol degradation
1. D-xylulokinase;xylulose kinase;D-xyulokinase;D-xylulose kinase (XYLULOKIN-RXN), EC 2.7.1.17
   ATP + D-xylulose -> ADP + H+ + D-xylulose 5-phosphate  (system)
   Genes: LGAS_RS01705

D-xylose degradation I
1. D-xylulokinase;xylulose kinase;D-xyulokinase;D-xylulose kinase (XYLULOKIN-RXN), EC 2.7.1.17
   ATP + D-xylulose -> ADP + H+ + D-xylulose 5-phosphate  (system)
   Genes: LGAS_RS01705

xylitol degradation
1. D-xylulokinase;xylulose kinase;D-xyulokinase;D-xylulose kinase (XYLULOKIN-RXN), EC 2.7.1.17
   ATP + D-xylulose -> ADP + H+ + D-xylulose 5-phosphate  (system)
   Genes: LGAS_RS01705

pyrimidine ribonucleosides salvage II
1. uridine nucleosidase;uridine ribohydrolase (URIDINE-NUCLEOSIDASE-RXN), EC 3.2.2.3
   uridine + H2O -> D-Ribose + uracil  (system)
   Genes: LGAS_RS02750

pyrimidine nucleobases salvage I
1. uracil phosphoribosyltransferase (URACIL-PRIBOSYLTRANS-RXN), EC 2.4.2.9
   5-phospho-alpha-D-ribose 1-diphosphate + uracil -> diphosphate + UMP  (system)
   Genes: upp

UDP-alpha-D-galactose biosynthesis
1. UDP-glucose 4-epimerase;UDP-galactose 4-epimerase;UDP-D-glucose/UDP-D-galactose 4-epimerase;UDP-glucose-4-epimerase (UDPGLUCEPIM-RXN), EC 5.1.3.2
   UDP-alpha-D-glucose <-> UDP-alpha-D-galactose  (system)
   Genes: galE

colanic acid building blocks biosynthesis
1. UDP-glucose 4-epimerase;UDP-galactose 4-epimerase;UDP-D-glucose/UDP-D-galactose 4-epimerase;UDP-glucose-4-epimerase (UDPGLUCEPIM-RXN), EC 5.1.3.2
   UDP-alpha-D-glucose <-> UDP-alpha-D-galactose  (system)
   Genes: galE

UDP-N-acetyl-alpha-D-mannosaminouronate biosynthesis
1. UDP-N-acetylglucosamine 2-epimerase;UDP-N-acetyl glucosamine 2-epimerase (UDPGLCNACEPIM-RXN), EC 5.1.3.14
   UDP-N-acetyl-alpha-D-glucosamine <-> UDP-N-acetyl-alpha-D-mannosamine  (system)
   Genes: wecB

sucrose degradation V (sucrose alpha-glucosidase)
1. triose phosphate isomerase;D-glyceraldehyde-3-phosphate aldose-ketose-isomerase;triosephosphate isomerase;triose-phosphate isomerase (TRIOSEPISOMERIZATION-RXN), EC 5.3.1.1
   D-glyceraldehyde 3-phosphate <-> glycerone phosphate  (system)
   Genes: tpiA

4-amino-2-methyl-5-diphosphomethylpyrimidine biosynthesis
1. 4-amino-2-methyl-5-phosphomethylpyrimidine kinase;HMP-P kinase;4-amino-2-methyl-5-hydroxymethylpyrimidine phosphate kinase;hydroxymethylpyrimidine phosphate (HMP-P) kinase (PYRIMSYN3-RXN), EC 2.7.4.7
   4-amino-2-methyl-5-(phosphooxymethyl)pyrimidine + ATP -> ADP + 4-amino-2-methyl-5-(diphosphooxymethyl)pyrimidine  (system)
   Genes: thiD

4-amino-2-methyl-5-diphosphomethylpyrimidine biosynthesis (yeast)
1. 4-amino-2-methyl-5-phosphomethylpyrimidine kinase;HMP-P kinase;4-amino-2-methyl-5-hydroxymethylpyrimidine phosphate kinase;hydroxymethylpyrimidine phosphate (HMP-P) kinase (PYRIMSYN3-RXN), EC 2.7.4.7
   4-amino-2-methyl-5-(phosphooxymethyl)pyrimidine + ATP -> ADP + 4-amino-2-methyl-5-(diphosphooxymethyl)pyrimidine  (system)
   Genes: thiD

hydroxymethylpyrimidine salvage
1. HMP kinase;4-amino-2-methyl-5-hydroxymethylpyrimidine kinase;hydroxymethylpyrimidine (HMP) kinase (OHMETPYRKIN-RXN), EC 2.7.1.49
   ATP + 4-amino-2-methyl-5-pyrimidinemethanol -> ADP + 4-amino-2-methyl-5-(phosphooxymethyl)pyrimidine + H+  (system)
   Genes: thiD
2. 4-amino-2-methyl-5-phosphomethylpyrimidine kinase;HMP-P kinase;4-amino-2-methyl-5-hydroxymethylpyrimidine phosphate kinase;hydroxymethylpyrimidine phosphate (HMP-P) kinase (PYRIMSYN3-RXN), EC 2.7.4.7
   4-amino-2-methyl-5-(phosphooxymethyl)pyrimidine + ATP -> ADP + 4-amino-2-methyl-5-(diphosphooxymethyl)pyrimidine  (system)
   Genes: thiD

thiamine formation from pyrithiamine and oxythiamine (yeast)
1. HMP kinase;4-amino-2-methyl-5-hydroxymethylpyrimidine kinase;hydroxymethylpyrimidine (HMP) kinase (OHMETPYRKIN-RXN), EC 2.7.1.49
   ATP + 4-amino-2-methyl-5-pyrimidinemethanol -> ADP + 4-amino-2-methyl-5-(phosphooxymethyl)pyrimidine + H+  (system)
   Genes: thiD
2. 4-amino-2-methyl-5-phosphomethylpyrimidine kinase;HMP-P kinase;4-amino-2-methyl-5-hydroxymethylpyrimidine phosphate kinase;hydroxymethylpyrimidine phosphate (HMP-P) kinase (PYRIMSYN3-RXN), EC 2.7.4.7
   4-amino-2-methyl-5-(phosphooxymethyl)pyrimidine + ATP -> ADP + 4-amino-2-methyl-5-(diphosphooxymethyl)pyrimidine  (system)
   Genes: thiD

thiamine salvage IV (yeast)
1. HMP kinase;4-amino-2-methyl-5-hydroxymethylpyrimidine kinase;hydroxymethylpyrimidine (HMP) kinase (OHMETPYRKIN-RXN), EC 2.7.1.49
   ATP + 4-amino-2-methyl-5-pyrimidinemethanol -> ADP + 4-amino-2-methyl-5-(phosphooxymethyl)pyrimidine + H+  (system)
   Genes: thiD
2. 4-amino-2-methyl-5-phosphomethylpyrimidine kinase;HMP-P kinase;4-amino-2-methyl-5-hydroxymethylpyrimidine phosphate kinase;hydroxymethylpyrimidine phosphate (HMP-P) kinase (PYRIMSYN3-RXN), EC 2.7.4.7
   4-amino-2-methyl-5-(phosphooxymethyl)pyrimidine + ATP -> ADP + 4-amino-2-methyl-5-(diphosphooxymethyl)pyrimidine  (system)
   Genes: thiD

heptaprenyl diphosphate biosynthesis
1. heptaprenyl diphosphate synthase (TRANS-HEXAPRENYLTRANSTRANSFERASE-RXN), EC 2.5.1.30
   4 isopentenyl diphosphate + (2E,6E)-farnesyl diphosphate -> all-trans-heptaprenyl diphosphate + 4 diphosphate  (system)
   Genes: LGAS_RS01725

PRPP biosynthesis
1. ribose-phosphate pyrophosphokinase;ribose-phosphate diphosphokinase (PRPPSYN-RXN), EC 2.7.6.1
   ATP + ribose-5-phosphate <-> AMP + H+ + 5-phospho-alpha-D-ribose 1-diphosphate  (system)
   Genes: LGAS_RS00490 or LGAS_RS01040

L-threonine biosynthesis
1. threonine synthase (THRESYN-RXN), EC 4.2.3.1
   O-phospho-L-homoserine + H2O -> phosphate + L-threonine  (system)
   Genes: thrC

procollagen hydroxylation and glycosylation
1. prolyl 3-hydroxylase (PROCOLLAGEN-PROLINE-3-DIOXYGENASE-RXN), EC 1.14.11.7
   2-oxoglutarate + oxygen + Procollagen L-proline -> CO2 + Procollagen trans-3-hydroxy-L-proline + succinate  (system)
   Genes: LGAS_RS04940

chitin biosynthesis
1. phosphoglucomutase;alpha-phosphoglucomutase (PHOSPHOGLUCMUT-RXN), EC 5.4.2.2
   alpha-D-glucopyranose 1-phosphate <-> D-glucose-6-phosphate  (system)
   Genes: LGAS_RS06475
2. phosphohexose isomerase;phosphoglucose isomerase;glucose-6-phosphate isomerase;Glucose-6-phosphate isomerase;glucose 6-phosphate isomerase (PGLUCISOM-RXN), EC 5.3.1.9
   D-glucose-6-phosphate <-> beta-D-fructofuranose 6-phosphate  (system)
   Genes: LGAS_RS06175

glycogen biosynthesis I (from ADP-D-Glucose)
1. phosphoglucomutase;alpha-phosphoglucomutase (PHOSPHOGLUCMUT-RXN), EC 5.4.2.2
   alpha-D-glucopyranose 1-phosphate <-> D-glucose-6-phosphate  (system)
   Genes: LGAS_RS06475

glycogen biosynthesis III (from alpha-maltose 1-phosphate)
1. phosphoglucomutase;alpha-phosphoglucomutase (PHOSPHOGLUCMUT-RXN), EC 5.4.2.2
   alpha-D-glucopyranose 1-phosphate <-> D-glucose-6-phosphate  (system)
   Genes: LGAS_RS06475

glycogen degradation II
1. phosphoglucomutase;alpha-phosphoglucomutase (PHOSPHOGLUCMUT-RXN), EC 5.4.2.2
   alpha-D-glucopyranose 1-phosphate <-> D-glucose-6-phosphate  (system)
   Genes: LGAS_RS06475

starch biosynthesis
1. phosphoglucomutase;alpha-phosphoglucomutase (PHOSPHOGLUCMUT-RXN), EC 5.4.2.2
   alpha-D-glucopyranose 1-phosphate <-> D-glucose-6-phosphate  (system)
   Genes: LGAS_RS06475
2. phosphohexose isomerase;phosphoglucose isomerase;glucose-6-phosphate isomerase;Glucose-6-phosphate isomerase;glucose 6-phosphate isomerase (PGLUCISOM-RXN), EC 5.3.1.9
   D-glucose-6-phosphate <-> beta-D-fructofuranose 6-phosphate  (system)
   Genes: LGAS_RS06175

starch degradation III
1. phosphoglucomutase;alpha-phosphoglucomutase (PHOSPHOGLUCMUT-RXN), EC 5.4.2.2
   alpha-D-glucopyranose 1-phosphate <-> D-glucose-6-phosphate  (system)
   Genes: LGAS_RS06475

starch degradation V
1. phosphoglucomutase;alpha-phosphoglucomutase (PHOSPHOGLUCMUT-RXN), EC 5.4.2.2
   alpha-D-glucopyranose 1-phosphate <-> D-glucose-6-phosphate  (system)
   Genes: LGAS_RS06475

streptomycin biosynthesis
1. phosphoglucomutase;alpha-phosphoglucomutase (PHOSPHOGLUCMUT-RXN), EC 5.4.2.2
   alpha-D-glucopyranose 1-phosphate <-> D-glucose-6-phosphate  (system)
   Genes: LGAS_RS06475

4-aminobutanoate degradation II
1. NADP+-dependent succinate-semialdehyde dehydrogenase;succinate semialdehyde dehydrogenase;succinate-semialdehyde dehydrogenase (NADP+) (SUCCSEMIALDDEHYDROG-RXN), EC 1.2.1.79
   NADP+ + succinate semialdehyde + H2O -> NADPH + 2 H+ + succinate  (system)
   Genes: LGAS_RS08000

4-hydroxyphenylacetate degradation
1. NADP+-dependent succinate-semialdehyde dehydrogenase;succinate semialdehyde dehydrogenase;succinate-semialdehyde dehydrogenase (NADP+) (SUCCSEMIALDDEHYDROG-RXN), EC 1.2.1.79
   NADP+ + succinate semialdehyde + H2O -> NADPH + 2 H+ + succinate  (system)
   Genes: LGAS_RS08000

nicotine degradation I (pyridine pathway)
1. NADP+-dependent succinate-semialdehyde dehydrogenase;succinate semialdehyde dehydrogenase;succinate-semialdehyde dehydrogenase (NADP+) (SUCCSEMIALDDEHYDROG-RXN), EC 1.2.1.79
   NADP+ + succinate semialdehyde + H2O -> NADPH + 2 H+ + succinate  (system)
   Genes: LGAS_RS08000

nicotine degradation II (pyrrolidine pathway)
1. NADP+-dependent succinate-semialdehyde dehydrogenase;succinate semialdehyde dehydrogenase;succinate-semialdehyde dehydrogenase (NADP+) (SUCCSEMIALDDEHYDROG-RXN), EC 1.2.1.79
   NADP+ + succinate semialdehyde + H2O -> NADPH + 2 H+ + succinate  (system)
   Genes: LGAS_RS08000

cardiolipin biosynthesis II
1. CDP-diacylglycerol glycerol-3-phosphate 3-phosphatidyltransferase;phosphatidylglycerophosphate synthase;CDP-diacylglycerol--glycerol-3-phosphate 3-phosphatidyltransferase;phosphatidylglycerolphosphate synthase (PHOSPHAGLYPSYN-RXN), EC 2.7.8.5
   CDP-DAG + sn-glycerol 3-phosphate -> CMP + 1-(3-sn-phosphatidyl)-sn-glycerol 3-phosphate + H+  (system)
   Genes: pgsA

cardiolipin biosynthesis III
1. CDP-diacylglycerol glycerol-3-phosphate 3-phosphatidyltransferase;phosphatidylglycerophosphate synthase;CDP-diacylglycerol--glycerol-3-phosphate 3-phosphatidyltransferase;phosphatidylglycerolphosphate synthase (PHOSPHAGLYPSYN-RXN), EC 2.7.8.5
   CDP-DAG + sn-glycerol 3-phosphate -> CMP + 1-(3-sn-phosphatidyl)-sn-glycerol 3-phosphate + H+  (system)
   Genes: pgsA

phosphatidylglycerol biosynthesis I (plastidic)
1. CDP-diacylglycerol glycerol-3-phosphate 3-phosphatidyltransferase;phosphatidylglycerophosphate synthase;CDP-diacylglycerol--glycerol-3-phosphate 3-phosphatidyltransferase;phosphatidylglycerolphosphate synthase (PHOSPHAGLYPSYN-RXN), EC 2.7.8.5
   CDP-DAG + sn-glycerol 3-phosphate -> CMP + 1-(3-sn-phosphatidyl)-sn-glycerol 3-phosphate + H+  (system)
   Genes: pgsA

phosphatidylglycerol biosynthesis II (non-plastidic)
1. CDP-diacylglycerol glycerol-3-phosphate 3-phosphatidyltransferase;phosphatidylglycerophosphate synthase;CDP-diacylglycerol--glycerol-3-phosphate 3-phosphatidyltransferase;phosphatidylglycerolphosphate synthase (PHOSPHAGLYPSYN-RXN), EC 2.7.8.5
   CDP-DAG + sn-glycerol 3-phosphate -> CMP + 1-(3-sn-phosphatidyl)-sn-glycerol 3-phosphate + H+  (system)
   Genes: pgsA

sulfoacetaldehyde degradation I
1. phosphate acetyltransferase;phosphotransacetylase (PHOSACETYLTRANS-RXN), EC 2.3.1.8
   acetyl-CoA + phosphate <-> acetyl phosphate + CoA  (system)
   Genes: pta

sulfolactate degradation II
1. phosphate acetyltransferase;phosphotransacetylase (PHOSACETYLTRANS-RXN), EC 2.3.1.8
   acetyl-CoA + phosphate <-> acetyl phosphate + CoA  (system)
   Genes: pta

1,5-anhydrofructose degradation
1. phosphohexose isomerase;phosphoglucose isomerase;glucose-6-phosphate isomerase;Glucose-6-phosphate isomerase;glucose 6-phosphate isomerase (PGLUCISOM-RXN), EC 5.3.1.9
   D-glucose-6-phosphate <-> beta-D-fructofuranose 6-phosphate  (system)
   Genes: LGAS_RS06175

D-sorbitol biosynthesis I
1. phosphohexose isomerase;phosphoglucose isomerase;glucose-6-phosphate isomerase;Glucose-6-phosphate isomerase;glucose 6-phosphate isomerase (PGLUCISOM-RXN), EC 5.3.1.9
   D-glucose-6-phosphate <-> beta-D-fructofuranose 6-phosphate  (system)
   Genes: LGAS_RS06175

GDP-mannose biosynthesis
1. phosphohexose isomerase;phosphoglucose isomerase;glucose-6-phosphate isomerase;Glucose-6-phosphate isomerase;glucose 6-phosphate isomerase (PGLUCISOM-RXN), EC 5.3.1.9
   D-glucose-6-phosphate <-> beta-D-fructofuranose 6-phosphate  (system)
   Genes: LGAS_RS06175

sucrose biosynthesis III
1. phosphohexose isomerase;phosphoglucose isomerase;glucose-6-phosphate isomerase;Glucose-6-phosphate isomerase;glucose 6-phosphate isomerase (PGLUCISOM-RXN), EC 5.3.1.9
   D-glucose-6-phosphate <-> beta-D-fructofuranose 6-phosphate  (system)
   Genes: LGAS_RS06175

C4 photosynthetic carbon assimilation cycle, NAD-ME type
1. phosphoenolpyruvate carboxylase (PEPCARBOX-RXN), EC 4.1.1.31
   hydrogencarbonate + phosphoenolpyruvate -> oxaloacetate + phosphate  (system)
   Genes: ppc

C4 photosynthetic carbon assimilation cycle, NADP-ME type
1. phosphoenolpyruvate carboxylase (PEPCARBOX-RXN), EC 4.1.1.31
   hydrogencarbonate + phosphoenolpyruvate -> oxaloacetate + phosphate  (system)
   Genes: ppc

C4 photosynthetic carbon assimilation cycle, PEPCK type
1. phosphoenolpyruvate carboxylase (PEPCARBOX-RXN), EC 4.1.1.31
   hydrogencarbonate + phosphoenolpyruvate -> oxaloacetate + phosphate  (system)
   Genes: ppc

CO2 fixation into oxaloacetate (anaplerotic)
1. phosphoenolpyruvate carboxylase (PEPCARBOX-RXN), EC 4.1.1.31
   hydrogencarbonate + phosphoenolpyruvate -> oxaloacetate + phosphate  (system)
   Genes: ppc

L-glutamine biosynthesis III
1. phosphoenolpyruvate carboxylase (PEPCARBOX-RXN), EC 4.1.1.31
   hydrogencarbonate + phosphoenolpyruvate -> oxaloacetate + phosphate  (system)
   Genes: ppc

Methanobacterium thermoautotrophicum biosynthetic metabolism
1. phosphoenolpyruvate carboxylase (PEPCARBOX-RXN), EC 4.1.1.31
   hydrogencarbonate + phosphoenolpyruvate -> oxaloacetate + phosphate  (system)
   Genes: ppc

phosphopantothenate biosynthesis I
1. pantothenate kinase (PANTOTHENATE-KIN-RXN), EC 2.7.1.33
   ATP + (R)-pantothenate -> (R)-4'-phosphopantothenate + ADP + H+  (system)
   Genes: coaA

phosphopantothenate biosynthesis II
1. pantothenate kinase (PANTOTHENATE-KIN-RXN), EC 2.7.1.33
   ATP + (R)-pantothenate -> (R)-4'-phosphopantothenate + ADP + H+  (system)
   Genes: coaA

superpathway of coenzyme A biosynthesis III (mammals)
1. pantothenate kinase (PANTOTHENATE-KIN-RXN), EC 2.7.1.33
   ATP + (R)-pantothenate -> (R)-4'-phosphopantothenate + ADP + H+  (system)
   Genes: coaA

oxalate degradation III
1. oxalyl-CoA decarboxylase (OXALYL-COA-DECARBOXYLASE-RXN), EC 4.1.1.8
   oxalyl-CoA + H+ -> CO2 + formyl-CoA  (system)
   Genes: oxc

oxalate degradation VI
1. oxalyl-CoA decarboxylase (OXALYL-COA-DECARBOXYLASE-RXN), EC 4.1.1.8
   oxalyl-CoA + H+ -> CO2 + formyl-CoA  (system)
   Genes: oxc

putrescine biosynthesis III
1. ornithine decarboxylase (ORNDECARBOX-RXN), EC 4.1.1.17
   L-ornithine + H+ -> CO2 + putrescine  (system)
   Genes: LGAS_RS09255

putrescine biosynthesis IV
1. ornithine decarboxylase (ORNDECARBOX-RXN), EC 4.1.1.17
   L-ornithine + H+ -> CO2 + putrescine  (system)
   Genes: LGAS_RS09255

superpathway of ornithine degradation
1. ornithine decarboxylase (ORNDECARBOX-RXN), EC 4.1.1.17
   L-ornithine + H+ -> CO2 + putrescine  (system)
   Genes: LGAS_RS09255

2'-deoxymugineic acid phytosiderophore biosynthesis
1. methionine adenosyltransferase;S-adenosylmethionine synthetase;S-adenosylmethionine synthase (S-ADENMETSYN-RXN), EC 2.5.1.6
   ATP + L-methionine + H2O -> diphosphate + phosphate + S-Adenosyl-L-methionine  (system)
   Genes: metK

L-methionine degradation I (to L-homocysteine)
1. methionine adenosyltransferase;S-adenosylmethionine synthetase;S-adenosylmethionine synthase (S-ADENMETSYN-RXN), EC 2.5.1.6
   ATP + L-methionine + H2O -> diphosphate + phosphate + S-Adenosyl-L-methionine  (system)
   Genes: metK

S-adenosyl-L-methionine biosynthesis
1. methionine adenosyltransferase;S-adenosylmethionine synthetase;S-adenosylmethionine synthase (S-ADENMETSYN-RXN), EC 2.5.1.6
   ATP + L-methionine + H2O -> diphosphate + phosphate + S-Adenosyl-L-methionine  (system)
   Genes: metK

S-adenosyl-L-methionine cycle II
1. methionine adenosyltransferase;S-adenosylmethionine synthetase;S-adenosylmethionine synthase (S-ADENMETSYN-RXN), EC 2.5.1.6
   ATP + L-methionine + H2O -> diphosphate + phosphate + S-Adenosyl-L-methionine  (system)
   Genes: metK

ethylene biosynthesis I (plants)
1. methionine adenosyltransferase;S-adenosylmethionine synthetase;S-adenosylmethionine synthase (S-ADENMETSYN-RXN), EC 2.5.1.6
   ATP + L-methionine + H2O -> diphosphate + phosphate + S-Adenosyl-L-methionine  (system)
   Genes: metK

NAD biosynthesis from 2-amino-3-carboxymuconate semialdehyde
1. nicotinate mononucleotide adenylyltransferase;nicotinate-mononucleotide adenylyltransferase;nicotinamide mononucleotide adenylyltransferase;nicotinate nucleotide adenylyltransferase (NICONUCADENYLYLTRAN-RXN), EC 2.7.7.18
   ATP + beta-nicotinate D-ribonucleotide + H+ -> nicotinate adenine dinucleotide + diphosphate  (system)
   Genes: LGAS_RS06895
2. glutamine-dependent NAD(+) synthetase;glutamine-dependent NAD synthase;NAD synthetase (glutamine dependent);NAD+ synthetase, glutamine dependent (NAD-SYNTH-GLN-RXN), EC 6.3.5.1
   ATP + nicotinate adenine dinucleotide + L-glutamine + H2O -> AMP + L-glutamate + NAD+ + diphosphate + H+  (system)
   Genes: nadE

NAD salvage pathway I (PNC VI cycle)
1. nicotinate mononucleotide adenylyltransferase;nicotinate-mononucleotide adenylyltransferase;nicotinamide mononucleotide adenylyltransferase;nicotinate nucleotide adenylyltransferase (NICONUCADENYLYLTRAN-RXN), EC 2.7.7.18
   ATP + beta-nicotinate D-ribonucleotide + H+ -> nicotinate adenine dinucleotide + diphosphate  (system)
   Genes: LGAS_RS06895
2. glutamine-dependent NAD(+) synthetase;glutamine-dependent NAD synthase;NAD synthetase (glutamine dependent);NAD+ synthetase, glutamine dependent (NAD-SYNTH-GLN-RXN), EC 6.3.5.1
   ATP + nicotinate adenine dinucleotide + L-glutamine + H2O -> AMP + L-glutamate + NAD+ + diphosphate + H+  (system)
   Genes: nadE

NAD salvage pathway II (PNC IV cycle)
1. nicotinate mononucleotide adenylyltransferase;nicotinate-mononucleotide adenylyltransferase;nicotinamide mononucleotide adenylyltransferase;nicotinate nucleotide adenylyltransferase (NICONUCADENYLYLTRAN-RXN), EC 2.7.7.18
   ATP + beta-nicotinate D-ribonucleotide + H+ -> nicotinate adenine dinucleotide + diphosphate  (system)
   Genes: LGAS_RS06895
2. glutamine-dependent NAD(+) synthetase;glutamine-dependent NAD synthase;NAD synthetase (glutamine dependent);NAD+ synthetase, glutamine dependent (NAD-SYNTH-GLN-RXN), EC 6.3.5.1
   ATP + nicotinate adenine dinucleotide + L-glutamine + H2O -> AMP + L-glutamate + NAD+ + diphosphate + H+  (system)
   Genes: nadE

NAD salvage pathway V (PNC V cycle)
1. nicotinate mononucleotide adenylyltransferase;nicotinate-mononucleotide adenylyltransferase;nicotinamide mononucleotide adenylyltransferase;nicotinate nucleotide adenylyltransferase (NICONUCADENYLYLTRAN-RXN), EC 2.7.7.18
   ATP + beta-nicotinate D-ribonucleotide + H+ -> nicotinate adenine dinucleotide + diphosphate  (system)
   Genes: LGAS_RS06895
2. glutamine-dependent NAD(+) synthetase;glutamine-dependent NAD synthase;NAD synthetase (glutamine dependent);NAD+ synthetase, glutamine dependent (NAD-SYNTH-GLN-RXN), EC 6.3.5.1
   ATP + nicotinate adenine dinucleotide + L-glutamine + H2O -> AMP + L-glutamate + NAD+ + diphosphate + H+  (system)
   Genes: nadE

pyridine nucleotide cycling (plants)
1. nicotinate mononucleotide adenylyltransferase;nicotinate-mononucleotide adenylyltransferase;nicotinamide mononucleotide adenylyltransferase;nicotinate nucleotide adenylyltransferase (NICONUCADENYLYLTRAN-RXN), EC 2.7.7.18
   ATP + beta-nicotinate D-ribonucleotide + H+ -> nicotinate adenine dinucleotide + diphosphate  (system)
   Genes: LGAS_RS06895
2. glutamine-dependent NAD(+) synthetase;glutamine-dependent NAD synthase;NAD synthetase (glutamine dependent);NAD+ synthetase, glutamine dependent (NAD-SYNTH-GLN-RXN), EC 6.3.5.1
   ATP + nicotinate adenine dinucleotide + L-glutamine + H2O -> AMP + L-glutamate + NAD+ + diphosphate + H+  (system)
   Genes: nadE

N-acetylneuraminate and N-acetylmannosamine degradation I
1. N-acetylmannosamine-6-phosphate 2-epimerase (NANE-RXN), EC 5.1.3.9
   N-acetyl-D-mannosamine 6-phosphate <-> N-Acetyl-D-glucosamine 6-phosphate  (system)
   Genes: LGAS_RS08300

fusarin C biosynthesis
1. 20-hydroxy-prefusarin epoxidase (RXN-16741)
   20-hydroxy-prefusarin + NADPH + oxygen + H+ -> 20-hydroxy-13-14 epoxy-prefusarin + NADP+ + H2O  (system)
   Genes: LGAS_RS04745
   Evidence: PMID 23932525
2. 20-hydroxy-13-14 epoxy-prefusarin hydroxylase (RXN-16742)
   20-hydroxy-13-14 epoxy-prefusarin + NADPH + oxygen + H+ -> 20-hydroxy-fusarin + NADP+ + H2O  (system)
   Genes: LGAS_RS04745
   Evidence: PMID 23932525

peptidoglycan maturation (meso-diaminopimelate containing)
1. D-alanyl-D-alanine carboxypeptidase;peptidoglycan DD-carboxypeptidase (RXN-16649), EC 3.4.16.4
   CPD-17927 + H2O -> CPD-17926 + D-alanine  (system)
   Genes: LGAS_RS02285

galactolipid biosynthesis II
1. monoglucosyldiacylglycerol synthase;diacylglycerol beta-glucosyltransferase (RXN-16648), EC 2.4.1.336
   UDP-alpha-D-glucose + 1,2-Diacyl-sn-glycerol -> Glcbeta1->3acyl2Gro + H+ + UDP  (system)
   Genes: LGAS_RS00390

catechol degradation to beta-ketoadipate
1. muconate cycloisomerase;(+)-muconolactone cycloisomerase;2,5-dihydro-5-oxofuran-2-acetate lyase (decyclizing) (MUCONATE-CYCLOISOMERASE-RXN), EC 5.5.1.1
   cis,cis-muconate + H+ -> (+)-muconolactone  (system)
   Genes: LGAS_RS09125
   Evidence: PMID 17172348

S-methyl-5'-thioadenosine degradation I
1. 5'-methylthioadenosine nucleosidase;MTA nucleosidase (METHYLTHIOADENOSINE-NUCLEOSIDASE-RXN), EC 3.2.2.16
   S-methyl-5'-thioadenosine + H2O -> adenine + 5-(methylsulfanyl)-alpha-D-ribose  (system)
   Genes: LGAS_RS05860

S-methyl-5'-thioadenosine degradation IV
1. 5'-methylthioadenosine nucleosidase;MTA nucleosidase (METHYLTHIOADENOSINE-NUCLEOSIDASE-RXN), EC 3.2.2.16
   S-methyl-5'-thioadenosine + H2O -> adenine + 5-(methylsulfanyl)-alpha-D-ribose  (system)
   Genes: LGAS_RS05860

formaldehyde oxidation VII (THF pathway)
1. NADP-dependent methylene tetrahydrofolate dehydrogenase;NADP+-dependent methylenetetrahydrofolate dehydrogenase;NADP-dependent methylenetetrahydrofolate dehydrogenase;5,10-methylenetetrahydrofolate:NADP+ oxidoreductase (METHYLENETHFDEHYDROG-NADP-RXN), EC 1.5.1.5
   (-)CH2H4folate + NADP+ <-> 5-10-METHENYL-THF-GLU-N + NADPH  (system)
   Genes: LGAS_RS03690
2. methenyl tetrahydrofolate cyclohydrolase;methenyltetrahydrofolate cyclohydrolase;5,10-methenyltetrahydrofolate 5-hydrolase (decyclizing);5,10-methenyl-tetrahydropteroyl-[gamma-Glu] 5-hydrolase (decyclizing) (METHENYLTHFCYCLOHYDRO-RXN), EC 3.5.4.9
   5-10-METHENYL-THF-GLU-N + H2O <-> FORMYL-THF-GLU-N + H+  (system)
   Genes: LGAS_RS03690

L-histidine degradation III
1. methenyl tetrahydrofolate cyclohydrolase;methenyltetrahydrofolate cyclohydrolase;5,10-methenyltetrahydrofolate 5-hydrolase (decyclizing);5,10-methenyl-tetrahydropteroyl-[gamma-Glu] 5-hydrolase (decyclizing) (METHENYLTHFCYCLOHYDRO-RXN), EC 3.5.4.9
   5-10-METHENYL-THF-GLU-N + H2O <-> FORMYL-THF-GLU-N + H+  (system)
   Genes: LGAS_RS03690

tetrahydrofolate salvage from 5,10-methenyltetrahydrofolate
1. methenyl tetrahydrofolate cyclohydrolase;methenyltetrahydrofolate cyclohydrolase;5,10-methenyltetrahydrofolate 5-hydrolase (decyclizing);5,10-methenyl-tetrahydropteroyl-[gamma-Glu] 5-hydrolase (decyclizing) (METHENYLTHFCYCLOHYDRO-RXN), EC 3.5.4.9
   5-10-METHENYL-THF-GLU-N + H2O <-> FORMYL-THF-GLU-N + H+  (system)
   Genes: LGAS_RS03690